Methionine and cysteine metabolism in Lactobacillus buchneri NRRL B 30929
Subsystem of AGORA2 Lactobacillus buchneri NRRL B 30929, a genome-scale metabolic model of Lactobacillus buchneri NRRL B 30929, version 2.01. It holds 22 reactions and 27 genes.
Reactions are grouped by the subsystem they have in other AGORA2 strains.

reaction | equation | compartment | EC | gene rule | PMID
5MTHCYST: Methyltransferase | 5 Methyltetrahydropteroyltri L glutamate + S-Adenosyl-L-homocysteine + proton <-> S-Adenosyl-L-methionine + Tetrahydropteroyltri L glutamate | cytoplasm | 2.1.1.- | LBUC_RS01655 | -
AHC: Adenosylhomocysteinase | S-Adenosyl-L-homocysteine + Water <-> Adenosine + L-homocysteine | cytoplasm | 3.3.1.1 | WP_013728080.1 | -
AHSERL3: O-Acetyl-L-homoserine acetate-lyase | O-Acetyl-L-homoserine + Reduced thioredoxin + thiosulfate(2-) <-> Acetate + proton + L-homocysteine + Sulfite + Oxidized thioredoxin | cytoplasm | 2.5.1.49 | LBUC_RS09170 | -
MTHPTGHM: 5 methyltetrahydropteroyltriglutamate homocysteine S methyltransferase | 5 Methyltetrahydropteroyltri L glutamate + L-homocysteine -> L-methionine + Tetrahydropteroyltri L glutamate | cytoplasm | 2.1.1.14 | 511437.3.2015_20.peg or 511437.3.2353_20.peg or 511437.3.401_18.peg | -
METAT: Methionine Adenosyltransferase | ATP + Water + L-methionine -> S-Adenosyl-L-methionine + hydrogenphosphate + Diphosphate | cytoplasm | 2.5.1.6 | LBUC_RS06610 | -
METSOXR1r: L-methionine-S-oxide reductase, reversible | L-Methionine Sulfoxide + Reduced thioredoxin <-> Water + L-methionine + Oxidized thioredoxin | cytoplasm | 1.8.4.13, 1.8.4.14 | LBUC_RS05735 | -
SLBSL: 3-sulfolactate bisulfite-lyase | 3-Sulfolactate <-> proton + Pyruvate + Sulfite | cytoplasm | - | LBUC_RS11490 | -
AHCYSNS_r: S-adenosylhomocysteine nucleosidase reversible | S-Adenosyl-L-homocysteine + Water <-> Adenine + S-Ribosyl-L-homocysteine | cytoplasm | 3.2.2.9 | LBUC_RS03645 and LBUC_RS03645 | -
RHCCE: S-ribosylhomocysteine cleavage enzyme | S-Ribosyl-L-homocysteine -> 4,5-dihydroxy-2,3-pentanedione + L-homocysteine | cytoplasm | 4.4.1.21 | LBUC_RS01660 | -
HSERTA: homoserine O-trans-acetylase | Acetyl-CoA + L-homoserine <-> O-Acetyl-L-homoserine + Coenzyme A | cytoplasm | 2.3.1.31 | LBUC_RS09160 | -
AHSERL2: O-acetylhomoserine (thiol)-lyase | O-Acetyl-L-homoserine + Hydrogen sulfide -> Acetate + proton + L-homocysteine | cytoplasm | 2.5.1.49 | 511437.3.1861.peg | -
METB1: O-Acetyl-L-homoserine succinate-lyase (adding cysteine) | O-Acetyl-L-homoserine + L-cysteine -> Acetate + L-cystathionine + proton | cytoplasm | 2.5.1.48 | 511437.3.739.peg | -
CYSTGL: Cystathionine G-Lyase | L-cystathionine + Water -> 2-Oxobutanoate + L-cysteine + Ammonium | cytoplasm | 4.4.1.1 | LBUC_RS11220 | -
CYSDS: Cysteine Desulfhydrase | L-cysteine + Water -> Hydrogen sulfide + Ammonium + Pyruvate | cytoplasm | 4.4.1.1 | LBUC_RS11220 or WP_013728951.1 | -
SHSL2: O-succinylhomoserine lyase (H2S), irreversible | Hydrogen sulfide + O-Succinyl-L-homoserine -> proton + L-homocysteine + Succinate | cytoplasm | 4.2.99.9 | LBUC_RS09170 | -
SHSL1r: O-succinylhomoserine lyase reversible | L-cysteine + O-Succinyl-L-homoserine <-> L-cystathionine + proton + Succinate | cytoplasm | 4.2.99.9 | WP_013727476.1 or LBUC_RS03285 | -
CYSTL: cystathionine b-lyase | L-cystathionine + Water -> L-homocysteine + Ammonium + Pyruvate | cytoplasm | 4.4.1.8 | 511437.3.720_12.peg | -
HSST: homoserine O-succinyltransferase | L-homoserine + Succinyl-CoA -> Coenzyme A + O-Succinyl-L-homoserine | cytoplasm | 2.3.1.46 | 511437.3.1862.peg | -
SHSL4: O-succinylhomoserine lyase (elimination) | Water + O-Succinyl-L-homoserine -> 2-Oxobutanoate + proton + Ammonium + Succinate | cytoplasm | - | LBUC_RS03285 or WP_013727476.1 | -
MCLOR: 3-Mercaptolactate:NAD+ Oxidoreductase | 3-Mercaptolactate + Nicotinamide adenine dinucleotide <-> proton + 3-mercaptopyruvate + Nicotinamide adenine dinucleotide - reduced | cytoplasm | 1.1.1.27 | LBUC_RS01415 or LBUC_RS08095 or WP_013727123.1 or WP_041805699.1 | -
SERATi: Serine acetyltransferase (EC 2.3.1.30) | Acetyl-CoA + L-serine -> O-Acetyl-L-serine + Coenzyme A | cytoplasm | 2.3.1.30 | 511437.3.2081_3.peg or 511437.3.321_4.peg | -
UNK3: 2-keto-4-methylthiobutyrate transamination | 2-keto-4-methylthiobutyrate + L-glutamate -> 2-Oxoglutarate + L-methionine | cytoplasm | 2.6.1.5, 2.6.1.57 | LBUC_RS04130 | -